Membrane Lipid Metabolism in an organism or community that the file does not name
Subsystem of SRR9221912.asm1 (Gibbons-Lab/2021_microbiome_course_data), a genome-scale metabolic model of an organism or community that the file does not name. It holds 39 reactions and 14 genes.
The model file names no subsystems; reactions are grouped by the subsystem or pathway that their identifiers have in BiGG, VMH, KEGG or MetaCyc, so a group may be only a fragment of its pathway.

1. Acyl-CoA dehydrogenase (hexanoyl-CoA), EC 1.3.99.3
   Flavin adenine dinucleotide oxidized + Hexanoyl-CoA (n-C6:0CoA) <=> Flavin adenine dinucleotide reduced + Trans-Hex-2-enoyl-CoA  (cytosol)
   Genes: k141_15_58
   MetaNetX MNXR95303

2. 3-hydroxyacyl-CoA dehydratase (3-hydroxyhexanoyl-CoA), EC 4.2.1.17, 4.2.1.74
   (S)-3-Hydroxyhexanoyl-CoA <=> H2O + Trans-Hex-2-enoyl-CoA  (cytosol)
   Genes: k141_47_473
   Rhea 30547, 30548; KEGG R04749; MetaNetX MNXR97886

3. Acyl-CoA dehydrogenase (octanoyl-CoA), EC 1.3.3.6, 1.3.8.7, 1.3.8.8, 1.3.99.-, 1.3.99.3
   Flavin adenine dinucleotide oxidized + Octanoyl-CoA (n-C8:0CoA) <=> Flavin adenine dinucleotide reduced + Trans-Oct-2-enoyl-CoA  (cytosol)
   Genes: k141_15_58
   Rhea 30943, 30944; KEGG R03777; MetaNetX MNXR95304

4. 3-hydroxyacyl-CoA dehydratase (3-hydroxyoctanoyl-CoA), EC 4.2.1.17, 4.2.1.74
   (S)-3-Hydroxyoctanoyl-CoA <=> H2O + Trans-Oct-2-enoyl-CoA  (cytosol)
   Genes: k141_47_473
   Rhea 31199, 31200; KEGG R04746; MetaNetX MNXR97888

5. Acyl-CoA dehydrogenase (decanoyl-CoA), EC 1.3.99.3
   Decanoyl-CoA (n-C10:0CoA) + Flavin adenine dinucleotide oxidized <=> Trans-Dec-2-enoyl-CoA + Flavin adenine dinucleotide reduced  (cytosol)
   Genes: k141_15_58
   MetaNetX MNXR95298

6. 3-hydroxyacyl-CoA dehydratase (3-hydroxydecanoyl-CoA), EC 4.2.1.17, 4.2.1.74
   (S)-3-Hydroxydecanoyl-CoA <=> Trans-Dec-2-enoyl-CoA + H2O  (cytosol)
   Genes: k141_47_473
   Rhea 31191, 31192; KEGG R04744; MetaNetX MNXR97889

7. Acyl-CoA dehydrogenase (dodecanoyl-CoA), EC 1.3.3.6, 1.3.8.7, 1.3.8.8, 1.3.99.-, 1.3.99.3
   Dodecanoyl-CoA (n-C12:0CoA) + Flavin adenine dinucleotide oxidized <=> Trans-Dodec-2-enoyl-CoA + Flavin adenine dinucleotide reduced  (cytosol)
   Genes: k141_15_58
   Rhea 31039, 31040; KEGG R03857; MetaNetX MNXR95299

8. 3-hydroxyacyl-CoA dehydratase (3-hydroxydodecanoyl-CoA), EC 4.2.1.17, 4.2.1.74
   (S)-3-Hydroxydodecanoyl-CoA <=> Trans-Dodec-2-enoyl-CoA + H2O  (cytosol)
   Genes: k141_47_473
   Rhea 31075, 31076; KEGG R04170; MetaNetX MNXR97890

9. Acyl-CoA dehydrogenase (tetradecanoyl-CoA), EC 1.3.3.6, 1.3.8.7, 1.3.8.8, 1.3.8.9, 1.3.99.-, 1.3.99.3
   Flavin adenine dinucleotide oxidized + Tetradecanoyl-CoA (n-C14:0CoA) <=> Flavin adenine dinucleotide reduced + Trans-Tetradec-2-enoyl-CoA  (cytosol)
   Genes: k141_15_58
   Rhea 28358, 28359; KEGG R03990; MetaNetX MNXR95300

10. 3-cis-2-trans-enoyl-CoA isomerase, EC 5.3.3.8
   Tetradecenoyl-CoA (n-C14:1CoA) <=> Trans-Tetradec-2-enoyl-CoA  (cytosol)
   Genes: k141_47_473
   MetaNetX MNXR96940

11. 3-hydroxyacyl-CoA dehydratase (3-hydroxytetradecanoyl-CoA), EC 4.2.1.17, 4.2.1.74
   (S)-3-Hydroxytetradecanoyl-CoA <=> H2O + Trans-Tetradec-2-enoyl-CoA  (cytosol)
   Genes: k141_47_473
   Rhea 31171, 31172; KEGG R04740; MetaNetX MNXR97891

12. Acyl-CoA dehydrogenase (octadecanoyl-CoA)
   Flavin adenine dinucleotide oxidized + Stearoyl-CoA (n-C18:0CoA) <=> Flavin adenine dinucleotide reduced + Trans-Octadec-2-enoyl-CoA  (cytosol)
   Genes: k141_15_58
   Rhea 40843, 40844; MetaNetX MNXR95317

13. 3-cis-2-trans-enoyl-CoA isomerase, EC 5.3.3.8
   Octadecenoyl-CoA (n-C18:1CoA) <=> Trans-Octadec-2-enoyl-CoA  (cytosol)
   Genes: k141_47_473
   MetaNetX MNXR96942

14. 3-hydroxyacyl-CoA dehydratase (3-hydroxyoctadecanoyl-CoA), EC 4.2.1.134, 4.2.1.17
   (S)-3-Hydroxyoctadecanoyl-CoA <=> H2O + Trans-Octadec-2-enoyl-CoA  (cytosol)
   Genes: k141_47_473
   MetaNetX MNXR97893

15. 3-cis-2-trans-enoyl-CoA isomerase, EC 5.3.3.8
   Hexadecenoyl-CoA (n-C16:1CoA) <=> Trans-Hexadec-2-enoyl-CoA  (cytosol)
   Genes: k141_47_473
   MetaNetX MNXR96941

16. Acyl-CoA dehydrogenase (hexadecanoyl-CoA), EC 1.3.3.6, 1.3.8.7, 1.3.8.8, 1.3.8.9, 1.3.99.-, 1.3.99.3
   Flavin adenine dinucleotide oxidized + Palmitoyl-CoA (n-C16:0CoA) <=> Flavin adenine dinucleotide reduced + Trans-Hexadec-2-enoyl-CoA  (cytosol)
   Genes: k141_15_58
   Rhea 30747, 30748; KEGG R01279; MetaNetX MNXR95301

17. 3-hydroxyacyl-CoA dehydratase (3-hydroxyhexadecanoyl-CoA), EC 4.2.1.17, 4.2.1.74
   (S)-3-Hydroxyhexadecanoyl-CoA <=> H2O + Trans-Hexadec-2-enoyl-CoA  (cytosol)
   Genes: k141_47_473
   Rhea 31163, 31164; KEGG R04738; MetaNetX MNXR97892

18. 3-hydroxyacyl-CoA dehydratase (3-hydroxybutanoyl-CoA), EC 4.2.1.150, 4.2.1.17, 4.2.1.55
   (S)-3-Hydroxybutanoyl-CoA <=> Crotonoyl-CoA + H2O  (cytosol)
   Genes: k141_47_473
   Rhea 26558, 26559; KEGG R03026; MetaNetX MNXR97883

19. Acyl-CoA dehydrogenase (butanoyl-CoA)
   Crotonoyl-CoA + Flavin adenine dinucleotide reduced => Butanoyl-CoA + Flavin adenine dinucleotide oxidized  (cytosol)
   Genes: k141_15_58 or k141_47_227 or k141_47_228

20. Acetyl-CoA C-acyltransferase (butanoyl-CoA) (r), EC 2.3.1.16, 2.3.1.9
   Acetyl-CoA + Butanoyl-CoA <=> 3-Oxohexanoyl-CoA + Coenzyme A  (cytosol)
   Genes: k141_47_197
   Rhea 31111, 31112; KEGG R01177; MetaNetX MNXR95196

21. 3-hydroxyacyl-CoA dehydrogenase (3-oxohexanoyl-CoA), EC 1.1.1.211, 1.1.1.35
   3-Oxohexanoyl-CoA + H+ + Nicotinamide adenine dinucleotide - reduced <=> (S)-3-Hydroxyhexanoyl-CoA + Nicotinamide adenine dinucleotide  (cytosol)
   Rhea 31143, 31144; KEGG R04748; MetaNetX MNXR100543

22. Acyl-CoA dehydrogenase (butanoyl-CoA), EC 1.3.3.6, 1.3.8.1, 1.3.8.7, 1.3.99.-, 1.3.99.3
   Butanoyl-CoA + Flavin adenine dinucleotide oxidized => Crotonoyl-CoA + Flavin adenine dinucleotide reduced  (cytosol)
   Genes: k141_15_58
   Rhea 24004, 24005; KEGG R01175; MetaNetX MNXR95302

23. 3-hydroxyacyl-CoA dehydrogenase (3-oxooctadecanoyl-CoA), EC 1.1.1.35
   (S)-3-Hydroxyoctadecanoyl-CoA + Nicotinamide adenine dinucleotide => 3-Oxooctadecanoyl-CoA + H+ + Nicotinamide adenine dinucleotide - reduced  (cytosol)
   MetaNetX MNXR100549

24. Acetyl-CoA acyltransferase (hexadecanoyl-CoA), (r)
   3-Oxooctadecanoyl-CoA + Coenzyme A <=> Acetyl-CoA + Palmitoyl-CoA (n-C16:0CoA)  (cytosol)
   Genes: k141_47_197
   Rhea 35279, 35280; MetaNetX MNXR95204

25. Acetyl-CoA C-acetyltransferase, EC 2.3.1.9
   2 Acetyl-CoA <=> Acetoacetyl-CoA + Coenzyme A  (cytosol)
   Genes: k141_47_197
   Rhea 21036, 21037; KEGG R00238; MetaNetX MNXR95194

26. Acetyl-CoA C-acyltransferase (hexanoyl-CoA) (r), EC 2.3.1.9
   Acetyl-CoA + Hexanoyl-CoA (n-C6:0CoA) <=> 3-Oxooctanoyl-CoA + Coenzyme A  (cytosol)
   Genes: k141_47_197
   MetaNetX MNXR95197

27. 3-hydroxyacyl-CoA dehydrogenase (3-oxooctanoyl-CoA), EC 1.1.1.211, 1.1.1.35
   3-Oxooctanoyl-CoA + H+ + Nicotinamide adenine dinucleotide - reduced <=> (S)-3-Hydroxyoctanoyl-CoA + Nicotinamide adenine dinucleotide  (cytosol)
   Rhea 31195, 31196; KEGG R04745; MetaNetX MNXR100544

28. Acetyl-CoA C-acyltransferase (octanoyl-CoA) (r), EC 2.3.1.16, 2.3.1.9
   Acetyl-CoA + Octanoyl-CoA (n-C8:0CoA) <=> 3-Oxodecanoyl-CoA + Coenzyme A  (cytosol)
   Genes: k141_47_197
   Rhea 31087, 31088; KEGG R03778; MetaNetX MNXR95198

29. 3-hydroxyacyl-CoA dehydrogenase (3-oxodecanoyl-CoA), EC 1.1.1.211, 1.1.1.35
   3-Oxodecanoyl-CoA + H+ + Nicotinamide adenine dinucleotide - reduced <=> (S)-3-Hydroxydecanoyl-CoA + Nicotinamide adenine dinucleotide  (cytosol)
   Rhea 31187, 31188; KEGG R04743; MetaNetX MNXR100545

30. Acetyl-CoA C-acyltransferase (decanoyl-CoA) (r), EC 2.3.1.9
   Acetyl-CoA + Decanoyl-CoA (n-C10:0CoA) <=> 3-Oxododecanoyl-CoA + Coenzyme A  (cytosol)
   Genes: k141_47_197
   MetaNetX MNXR95199

31. Acetyl-CoA C-acyltransferase (dodecanoyl-CoA) (r), EC 2.3.1.16, 2.3.1.9
   Acetyl-CoA + Dodecanoyl-CoA (n-C12:0CoA) <=> 3-Oxotetradecanoyl-CoA + Coenzyme A  (cytosol)
   Genes: k141_47_197
   Rhea 31091, 31092; KEGG R03858; MetaNetX MNXR95201

32. 3-hydroxyacyl-CoA dehydrogenase (3-oxotetradecanoyl-CoA), EC 1.1.1.211, 1.1.1.35
   3-Oxotetradecanoyl-CoA + H+ + Nicotinamide adenine dinucleotide - reduced <=> (S)-3-Hydroxytetradecanoyl-CoA + Nicotinamide adenine dinucleotide  (cytosol)
   Rhea 31167, 31168; KEGG R04739; MetaNetX MNXR100547

33. Acetyl-CoA C-acyltransferase (tetradecanoyl-CoA) (r), EC 2.3.1.155, 2.3.1.16, 2.3.1.9
   Acetyl-CoA + Tetradecanoyl-CoA (n-C14:0CoA) <=> 3-Oxohexadecanoyl-CoA + Coenzyme A  (cytosol)
   Genes: k141_47_197
   Rhea 18161, 18162; KEGG R03991; MetaNetX MNXR95203

34. 3-hydroxyacyl-CoA dehydrogenase (3-oxohexadecanoyl-CoA), EC 1.1.1.211, 1.1.1.35
   3-Oxohexadecanoyl-CoA + H+ + Nicotinamide adenine dinucleotide - reduced <=> (S)-3-Hydroxyhexadecanoyl-CoA + Nicotinamide adenine dinucleotide  (cytosol)
   Rhea 31159, 31160; KEGG R04737; MetaNetX MNXR100548

35. Acetyl-CoA carboxylase, EC 6.4.1.2
   Acetyl-CoA + ATP + Bicarbonate => ADP + H+ + Malonyl CoA + Phosphate  (cytosol)
   Genes: k141_10_1 or k141_14_2 or k141_26_4 or (k141_10_1 and k141_26_4) or (k141_14_2 and k141_26_4) or (k141_25_2 and k141_28_32) or (k141_26_4 and k141_28_32 and k141_28_341)
   Rhea 11308, 11309; KEGG R00742; MetaNetX MNXR95219

36. Malonyl-CoA-ACP transacylase, EC 2.3.1.-, 2.3.1.0, 2.3.1.39, 2.3.1.85, 2.3.1.86
   Acyl carrier protein + Malonyl CoA <=> Coenzyme A + Malonyl-[acyl-carrier protein]  (cytosol)
   Genes: k141_44_40 or k141_47_122 or (k141_47_122 and k141_47_124)
   KEGG R01626; MetaNetX MNXR101421

37. Acetyl-CoA C-acyltransferase (3-oxovaleryl-CoA)
   Acetyl-CoA + Propanoyl-CoA <=> 3-Ocopentanoyl-CoA + Coenzyme A  (cytosol)
   Genes: k141_47_197
   MetaNetX MNXR105195

38. 3-hydroxyacyl-CoA dehydrogenase (3-hydroxyacyl-CoA dehydrogenase (3-oxovaleryl-CoA))
   3-Ocopentanoyl-CoA + H+ + Nicotinamide adenine dinucleotide - reduced <=> 3-Hydroxypentoyl-CoA + Nicotinamide adenine dinucleotide  (cytosol)
   MetaNetX MNXR100745

39. 3-hydroxyacyl-CoA dehydratase (3-hydroxypentanoyl-CoA)
   3-Hydroxypentoyl-CoA <=> H2O + Pent-2-enoyl-CoA  (cytosol)
   Genes: k141_47_473
   MetaNetX MNXR105198

Genes: k141_47_197, k141_10_1, k141_14_2, k141_26_4, k141_25_2, k141_28_32, k141_28_341, k141_15_58, k141_47_227, k141_47_228, k141_47_473, k141_44_40, k141_47_122, k141_47_124